Degradation of flavonoids - Serratia sp. JSRIV001
KEGG pathway serv00946
Organism: Serratia sp. JSRIV001 (Prokaryotes > Bacteria > Enterobacteria > Serratia)
Genes are placed on KEGG's reference pathway by orthology. The organism may not use every step.
Only part of this genome's gene assignments is listed here.
Class: Metabolism > Biosynthesis of other secondary metabolites

Flavonoids are polyphenolic compounds with the C6-C3-C6 skeleton structure. Natural flavonoids, including their O-glycoside and C-glycoside forms, are synthesized as plant secondary metabolites and thus ubiquitously found in foods of plant origin. Because of the potential health benefits of dietary flavonoids, there has been much interest in characterizing the involvement of gut microbiome and identifying key metabolites and their interactions. For example, equol metabolized from soy products is known to have estrogenic activity.

Reactions:
* Daidzin => Daidzein. Daidzin + H2O <=> Daidzein + beta-D-Glucose (R13051, EC 3.2.1.21). Catalysed by beta-glucosidase: bglX (KGP17_08040).
* Genistin => Genistein. Genistin + H2O <=> Genistein + beta-D-Glucose (R13052, EC 3.2.1.21). Catalysed by beta-glucosidase: bglX.
* Isoquercitrin => Quercetin. Isoquercitrin + H2O <=> Quercetin + beta-D-Glucose (R13065, EC 3.2.1.21). Catalysed by beta-glucosidase: bglX.
* Naringenin 7-O-beta-D-glucoside => Naringenin. Naringenin 7-O-beta-D-glucoside + H2O <=> Naringenin + beta-D-Glucose (R13081, EC 3.2.1.21). Catalysed by beta-glucosidase: bglX.
